One subsystem of Rectum.out.p_ctg.gfa.seq.fa.len.circular.fa.058 (ParkinsonLab/ChickenGIT_modeling), a genome-scale metabolic model of an organism or community that the file does not name: 3 reactions and 1 gene.

1. 3-oxoadipate:NAD+ oxidoreductase, EC 1.3.1.32
   H+ + NADH + Maleylacetate -> NAD + 3-Oxoadipate  (cytosol)
   Genes: Rectum_out_p_ctg_gfa_seq_fa_len_circular_595368_596795

2. 3-oxoadipate:NADP+ oxidoreductase, EC 1.3.1.32
   H+ + NADPH + Maleylacetate -> NADP + 3-Oxoadipate  (cytosol)
   Genes: Rectum_out_p_ctg_gfa_seq_fa_len_circular_595368_596795

3. maleylacetate reductase, EC 1.3.1.32
   H+ + NADH + 5-Methylmaleylacetate -> NAD + 2-Methyl-3-oxoadipate  (cytosol)
   Genes: Rectum_out_p_ctg_gfa_seq_fa_len_circular_595368_596795

Subsystem: 4,5-dichlorocatechol degradation